Fluorobenzoate degradation - Synechocystis sp. PCC 6714
KEGG pathway syj00364
Organism: Synechocystis sp. PCC 6714 (Prokaryotes > Bacteria > Cyanobacteriota > Synechocystis)
The steps and any description are KEGG's general ones. This genome's genes are matched to them by orthology.
Class: Metabolism > Xenobiotics biodegradation and metabolism

## Reactions
- 5-Fluoromuconolactone => 2-Maleylacetate. 5-Fluoromuconolactone + H2O <=> 2-Maleylacetate + Hydrofluoric acid (R08120, EC 3.1.1.45). Catalysed by carboxymethylenebutenolidase: clcD (D082_15640).
- 4-Fluoromuconolactone => 2-Maleylacetate. 4-Fluoromuconolactone + H2O <=> 2-Maleylacetate + Hydrofluoric acid (R08121, EC 3.1.1.45). Catalysed by carboxymethylenebutenolidase: clcD.
